One subsystem of EMBL GEMs Prevotella aurantiaca JCM 15754, a genome-scale metabolic model of Prevotella aurantiaca JCM 15754: 33 reactions and 29 genes.
The model file names no subsystems; reactions are grouped by the subsystem or pathway that their identifiers have in BiGG, VMH, KEGG or MetaCyc, so a group may be only a fragment of its pathway.

1. 2hh24dd hydratase
   H2O + 2-Hydroxyhepta-2-4-dienedioate → 2,4-Dihydroxyhept-2-enedioate  (cytosol)
   Genes: WP_024999912.1

2. 2,4-dihydroxyhept-2-ene-1,7-dioic acid aldolase, EC 4.1.2.52
   2,4-Dihydroxyhept-2-enedioate → Pyruvate + Succinic semialdehyde  (cytosol)

3. Arabinose-5-phosphate isomerase, EC 5.3.1.13
   D-Ribulose 5-phosphate ⇌ D-Arabinose 5-phosphate  (cytosol)
   Genes: WP_025000825.1

4. L-fucose isomerase, EC 5.3.1.3
   D Arabinose ⇌ D-Ribulose  (cytosol)
   Genes: WP_025000299.1

5. D(-)-tartrate dehydratase, EC 4.2.1.81
   D-tartrate → H2O + Oxaloacetate  (cytosol)
   Genes: WP_025001008.1

6. Glycerol-3-phosphate dehydrogenase (NADP), EC 1.1.1.94
   Glycerol 3-phosphate + NADP+ ⇌ Dihydroxyacetone phosphate + H+ + NADPH  (cytosol)
   Genes: WP_025000759.1

7. Galactokinase, EC 2.7.1.6
   ATP + D-Galactose ⇌ ADP + Alpha-D-Galactose 1-phosphate + H+  (cytosol)

8. Hexokinase (D-mannose:ATP), EC 2.7.1.7
   ATP + D-Mannose → ADP + H+ + D-Mannose 6-phosphate  (cytosol)

9. Mannose-6-phosphate isomerase, EC 5.3.1.8
   D-Mannose 6-phosphate ⇌ D-Fructose 6-phosphate  (cytosol)
   Genes: HXN26_RS05395

10. Phosphomannomutase, EC 5.4.2.8
   D-Mannose 1-phosphate ⇌ D-Mannose 6-phosphate  (cytosol)
   Genes: WP_025000144.1 or WP_025000166.1

11. Hydroxypyruvate reductase (NADH), EC 1.1.1.81
   H+ + Hydroxypyruvate + NADH → (R)-Glycerate + NAD+  (cytosol)
   Genes: WP_025000004.1 or HXN26_RS04310

12. Ketoinositol reductase
   Myo-Inositol + NADP+ ⇌ H+ + NADPH + 2-Inosose  (cytosol)
   Genes: WP_025001225.1

13. Maltodextrin glucosidase (maltoheptaose), EC 3.2.1.20
   H2O + Maltoheptaose → D-Glucose + Maltohexaose  (cytosol)
   Genes: WP_024999931.1

14. Maltodextrin glucosidase (maltohexaose), EC 3.2.1.20
   H2O + Maltohexaose → D-Glucose + Maltopentaose  (cytosol)
   Genes: WP_024999931.1

15. Maltodextrin glucosidase (maltopentaose), EC 3.2.1.74
   H2O + Maltopentaose → D-Glucose + Maltotetraose  (cytosol)
   Genes: WP_024999931.1

16. Maltodextrin glucosidase (maltotetraose)
   H2O + Maltotetraose → D-Glucose + Maltotriose  (cytosol)
   Genes: WP_024999931.1 or WP_025001027.1

17. Maltodextrin glucosidase (maltotriose), EC 3.2.1.20
   H2O + Maltotriose → D-Glucose + Maltose  (cytosol)
   Genes: WP_024999931.1 or WP_025001027.1

18. 3-oxoacid CoA-transferase (Succinyl-CoA: 3-methylbutanoate)
   Succinyl-CoA + 3-Methylbutanoic acid ⇌ Succinate + Isovaleryl-CoA  (cytosol)

19. 4-methyl-2-oxopentaoate dehydrogenase (ferredoxin)
   4-Methyl-2-oxopentanoate + CoA + Ferredoxin (oxidized form 4:2) ⇌ CO2 + H+ + Isovaleryl-CoA + Ferredoxin (reduced form 4:2)  (cytosol)
   Genes: HXN26_RS07650 and WP_024999994.1 and WP_024999995.1 and HXN26_RS07665

20. Pyruvate synthase
   2-Oxobutanoate + CoA + Ferredoxin (oxidized form 4:2) ⇌ CO2 + H+ + Propanoyl-CoA + Ferredoxin (reduced form 4:2)  (cytosol)
   Genes: HXN26_RS07650 and WP_024999994.1 and WP_024999995.1 and HXN26_RS07665

21. 3-methyl-2-oxobutanoate dehydrogenase (ferredoxin)
   3-Methyl-2-oxobutanoate + CoA + Ferredoxin (oxidized form 4:2) ⇌ CO2 + H+ + Isobutyryl-CoA + Ferredoxin (reduced form 4:2)  (cytosol)
   Genes: HXN26_RS07650 and WP_024999994.1 and WP_024999995.1 and HXN26_RS07665

22. 3-methyl-2-oxopentanoate dehydrogenase (ferredoxin)
   (S)-3-Methyl-2-oxopentanoate + CoA + Ferredoxin (oxidized form 4:2) ⇌ CO2 + H+ + 2-Methylbutanoyl-CoA + Ferredoxin (reduced form 4:2)  (cytosol)
   Genes: HXN26_RS07650 and WP_024999994.1 and WP_024999995.1 and HXN26_RS07665

23. Phosphate acetyltransferase, EC 2.3.1.8
   Phosphate + Propanoyl-CoA → CoA + Propanoyl phosphate  (cytosol)
   Genes: pta

24. Propionate kinase, EC 2.7.2.15
   ADP + Propanoyl phosphate ⇌ ATP + Propionate (n-C3:0)  (cytosol)
   Genes: WP_025000538.1

25. Phenylacetate-CoA ligase, EC 6.2.1.30
   ATP + CoA + Phenylacetic acid → AMP + Phenylacetyl-CoA + Diphosphate  (cytosol)

26. Phosphoglycolate phosphatase, EC 3.1.3.18
   2-Phosphoglycolate + H2O → Glycolate + Phosphate  (cytosol)
   Genes: WP_025000107.1 or WP_025000138.1 or WP_025001069.1

27. Phosphoglucomutase, EC 5.4.2.5
   D-Glucose 1-phosphate ⇌ D-Glucose 6-phosphate  (cytosol)
   Genes: WP_025000627.1 or WP_025000761.1

28. Phosphopentomutase 2 (deoxyribose), EC 5.4.2.7
   2-Deoxy-D-ribose 1-phosphate ⇌ 2-Deoxy-D-ribose 5-phosphate  (cytosol)

29. Deoxyribose-phosphate aldolase, EC 4.1.2.4
   2-Deoxy-D-ribose 5-phosphate → Acetaldehyde + Glyceraldehyde 3-phosphate  (cytosol)
   Genes: WP_025000309.1

30. Sucrose hydrolyzing enzyme, EC 3.2.1.48
   H2O + Sucrose → D-Fructose + D-Glucose  (cytosol)
   Genes: WP_024999931.1

31. Hexokinase (D-fructose:ATP), EC 2.7.1.4
   ATP + D-Fructose → ADP + D-Fructose 6-phosphate + H+  (cytosol)
   Genes: WP_025001031.1

32. Trehalose-6-phosphate hydrolase, EC 3.2.1.93
   H2O + Alpha,alpha'-Trehalose 6-phosphate → D-Glucose 6-phosphate + D-Glucose  (cytosol)
   Genes: WP_024999931.1

33. UDPglucose 4-epimerase, EC 5.1.3.2
   UDPglucose ⇌ UDPgalactose  (cytosol)
   Genes: WP_025000659.1 or WP_025001429.1 or WP_025001558.1

Genes: WP_024999912.1, WP_025000825.1, WP_025000299.1, WP_025000309.1, WP_025001008.1, WP_025000759.1, WP_025001031.1, WP_025000004.1, HXN26_RS04310, WP_025001225.1, HXN26_RS05395, WP_024999931.1, WP_025001027.1, WP_025000107.1, WP_025000138.1, WP_025001069.1, WP_025000627.1, WP_025000761.1, WP_025000144.1, WP_025000166.1, HXN26_RS07650, WP_024999994.1, WP_024999995.1, HXN26_RS07665, WP_025000538.1, pta, WP_025000659.1, WP_025001429.1, WP_025001558.1

Subsystem: Alternate Carbon Metabolism